Inositol phosphate metabolism in Bacillus cereus VD045
Subsystem of AGORA2 Bacillus cereus VD045, a genome-scale metabolic model of Bacillus cereus VD045, version 2.01. It holds 4 reactions and 2 genes.

- H2O + 1D-myo-inositol 1-phosphate(2-) → myo-inositol + phosphate in the cytosol. Myo-Inositol 1-Phosphatase (EC 3.1.3.25), encoded by IIE_RS05055.
- H2O + 1D-myo-inositol 3-phosphate(2-) → myo-inositol + phosphate in the cytosol. Myo-Inositol 3-Phosphatase (EC 3.1.3.25), encoded by IIE_RS05055.
- H2O + 1D-myo-inositol 4-phosphate(2-) → myo-inositol + phosphate in the cytosol. Myo-Inositol 4-Phosphatase (EC 3.1.3.25), encoded by IIE_RS05055.
- ATP + 1-phosphatidyl-1D-myo-inositol 4-phosphate(3-) ⇌ ADP + H+ + phosphatidylinositol 4,5-bisphosphate in the cytosol. ATP:1-phosphatidyl-1D-myo-inositol-4-phosphate 5-phosphotransferase, encoded by WP_000836654.1.

Genes: IIE_RS05055, WP_000836654.1